VYCS01-draft (chinnyy/Gapseq_sponge_MAGs): pyruvate fermentation to butanol II (engineered)
Organism: an organism or community that the file does not name
25 reactions and 6 genes.

reaction | equation | compartment | EC | gene rule | PMID
Acetyl-CoA:acetyl-CoA C-acetyltransferase | 2 Acetyl-CoA ⇌ CoA + Acetoacetyl-CoA | cytosol | 2.3.1.16, 2.3.1.9 | contig_1_602206_603249 or contig_1_602161_602661 | -
(S)-3-Hydroxybutanoyl-CoA:NAD+ oxidoreductase | NAD + (S)-3-Hydroxybutyryl-CoA ⇌ H+ + NADH + Acetoacetyl-CoA | cytosol | 1.1.1.35 | contig_1_990876_989896 | -
butanal:NAD+ oxidoreductase (CoA-acylating) | NAD + CoA + Butanal ⇌ H+ + NADH + Butyryl-CoA | cytosol | 1.2.1.10 | contig_1_1021073_1020132 | -
butanoyl-CoA:acetyl-CoA C-butanoyltransferase | Acetyl-CoA + Butyryl-CoA ⇌ CoA + 3-Oxohexanoyl-CoA | cytosol | 2.3.1.16 | contig_1_602206_603249 or contig_1_602161_602661 | -
(S)-Hydroxyhexanoyl-CoA:NAD+ oxidoreductase | NAD + (S)-Hydroxyhexanoyl-CoA ⇌ H+ + NADH + 3-Oxohexanoyl-CoA | cytosol | 1.1.1.35 | contig_1_990876_989896 | -
(S)-3-Hydroxybutanoyl-CoA hydro-lyase | (S)-3-Hydroxybutyryl-CoA ⇌ H2O + Crotonyl-CoA | cytosol | 4.2.1.150 | contig_1_1255121_1254363 | -
(3R)-3-Hydroxybutanoyl-CoA hydro-lyase | (R)-3-Hydroxybutanoyl-CoA ⇌ H2O + Crotonyl-CoA | cytosol | 4.2.1.150 | contig_1_1255121_1254363 | -
rxn03874 | H+ + H2O + Crotonyl-CoA ⇌ 3-Hydroxybutanoyl-CoA | cytosol | 4.2.1.150 | contig_1_1255121_1254363 | -
(S)-3-Hydroxyhexadecanoyl-CoA:NAD+ oxidoreductase | NAD + (S)-3-Hydroxyhexadecanoyl-CoA ⇌ H+ + NADH + 3-Oxopalmitoyl-CoA | cytosol | 1.1.1.35 | contig_1_990876_989896 | -
(S)-3-Hydroxydodecanoyl-CoA:NAD+ oxidoreductase | NAD + (S)-3-Hydroxydodecanoyl-CoA ⇌ H+ + NADH + 3-Oxododecanoyl-CoA | cytosol | 1.1.1.35 | contig_1_990876_989896 | -
(S)-Hydroxydecanoyl-CoA:NAD+ oxidoreductase | NAD + (S)-Hydroxydecanoyl-CoA ⇌ H+ + NADH + 3-Oxodecanoyl-CoA | cytosol | 1.1.1.35 | contig_1_990876_989896 | -
(S)-Hydroxyoctanoyl-CoA:NAD+ oxidoreductase | NAD + (S)-Hydroxyoctanoyl-CoA ⇌ H+ + NADH + 3-Oxooctanoyl-CoA | cytosol | 1.1.1.35 | contig_1_990876_989896 | -
3alpha,7alpha,24-trihydroxy-5beta-cholestanoyl-CoA:NAD+ oxidoreductase | NAD + 3alpha,7alpha,24-Trihydroxy-5beta-cholestanoyl-CoA ⇌ H+ + NADH + 3alpha,7alpha-Dihydroxy-5beta-24-oxocholestanoyl-CoA | cytosol | 1.1.1.35 | contig_1_990876_989896 | -
3alpha,7alpha,12alpha,24-tetrahydroxy-5beta-cholestanoyl-CoA:NAD+ oxidoreductase | NAD + 3alpha,7alpha,12alpha,24-Tetrahydroxy-5beta-cholestanoyl-CoA ⇌ H+ + NADH + 3alpha,7alpha,12alpha-Trihydroxy-5beta-24-oxocholestanoyl-CoA | cytosol | 1.1.1.35 | contig_1_990876_989896 | -
3alpha,7alpha,12alpha,24-tetrahydroxy-5beta-cholestanoyl-CoA:NAD+ oxidoreductase | NAD + (24R,25R)-3alpha,7alpha,12alpha,24-Tetrahydroxy-5beta-cholestan-26- oyl-CoA ⇌ H+ + NADH + 3alpha,7alpha,12alpha-Trihydroxy-5beta-24-oxocholestanoyl-CoA | cytosol | 1.1.1.35 | contig_1_990876_989896 | -
(3S)-3-Hydroxyacyl-CoA:NAD+ oxidoreductase | NAD + (Hydroxymethylphenyl)succinyl-CoA ⇌ H+ + NADH + Benzoylsuccinyl-CoA | cytosol | 1.1.1.35 | contig_1_990876_989896 | -
(S)-3-hydroxyacyl-CoA:NAD+ oxidoreductase | H+ + NADH + 3-Oxoadipyl-CoA → NAD + (3S)-3-Hydroxyadipyl-CoA | cytosol | 1.1.1.35 | contig_1_990876_989896 | -
(3S)-3-Hydroxyacyl-CoA:NAD+ oxidoreductase | NAD + (S)-3-Hydroxyacyl-CoA ⇌ H+ + NADH + 3-Oxoacyl-CoA | cytosol | 1.1.1.35 | contig_1_990876_989896 | -
(S)-3-Hydroxytetradecanoyl-CoA:NAD+ oxidoreductase | H+ + NADH + 3-Oxotetradecanoyl-CoA → NAD + (S)-3-Hydroxytetradecanoyl-CoA | cytosol | 1.1.1.35 | contig_1_990876_989896 | -
rxn07680 | NAD + 3-Hydroxy-OPC8-CoA ⇌ H+ + NADH + 3-Oxo-OPC8-CoA | cytosol | 1.1.1.35 | contig_1_990876_989896 | -
rxn07684 | NAD + 3-Hydroxy-OPC6-CoA ⇌ H+ + NADH + 3-Oxo-OPC6-CoA | cytosol | 1.1.1.35 | contig_1_990876_989896 | -
rxn07688 | NAD + 3-Hydroxy-OPC4-CoA ⇌ H+ + NADH + 3-Oxo-OPC4-CoA | cytosol | 1.1.1.35 | contig_1_990876_989896 | -
3-hydroxy-5-methylhex-4-enoyl-CoA:NAD+ oxidoreductase | NAD + 3-Hydroxy-5-methylhex-4-enoyl-CoA ⇌ H+ + NADH + 5-Methyl-3-oxo-4-hexenoyl-CoA | cytosol | 1.1.1.35 | contig_1_990876_989896 | -
3-hydroxyacyl-CoA dehydrogenase (3-oxooctadecanoyl-CoA) | NAD + (S)-3-Hydroxyoctadecanoyl-CoA → H+ + NADH + 3-Oxostearoyl-CoA | cytosol | 1.1.1.35 | contig_1_990876_989896 | -
3-Hydroxy-2-methylpropanoate:NAD+ oxidoreductase | NAD + (2R)-3-hydroxy-2-methylpropanoate ⇌ H+ + NADH + (2S)-2-methyl-3-oxopropanoate | cytosol | 1.1.1.35 | contig_1_990876_989896 or contig_1_943239_942952 | -

Genes: contig_1_602206_603249, contig_1_602161_602661, contig_1_1021073_1020132, contig_1_990876_989896, contig_1_1255121_1254363, contig_1_943239_942952